585528.15 (emmamglass/bacterialvaginosis_interactions): Propanoate metabolism
Organism: Gardnerella vaginalis ATCC 14018 = JCM 11026
5 reactions and 6 genes.
The model file names no subsystems; reactions are grouped by the subsystem or pathway that their identifiers have in BiGG, VMH, KEGG or MetaCyc, so a group may be only a fragment of its pathway.
Gene identifiers with a prefix, such as gvg:HMPREF0421_20527, appear to be sequence matches in KEGG and can belong to other species.

reaction | equation | compartment | EC | gene rule | PMID
2-Hydroxybutyrate:NAD+ oxidoreductase | 2-Hydroxybutyrate + NAD <=> 2-Oxobutyrate + NADH + H+ | cytosol | 1.1.1.27 | gvg:HMPREF0421_20527 or gvg:HMPREF0421_20719 | -
2-Oxobutanoate formate lyase | CoA + 2-Oxobutyrate <=> Formate + Propionyl-CoA | cytosol | 2.3.1.-, 2.3.1.54 | gvg:HMPREF0421_20633 | -
PTAALT-RXN | Phosphate + Propionyl-CoA <=> CoA + Propionyl phosphate | cytosol | 2.3.1.-, 2.3.1.222, 2.3.1.8 | gvg:HMPREF0421_20575 | -
ATP:propanoate phosphotransferase | Propionate + ATP <=> Propionyl phosphate + ADP | cytosol | 2.7.2.1, 2.7.2.15 | gvg:HMPREF0421_20574 | -
Propane-1,2-diol:NAD+ oxidoreductase | 1,2-Propanediol + NAD <=> NADH + H+ + L-Lactaldehyde | cytosol | 1.1.1.77 | gvh:HMPREF9231_0868 | -

Genes: gvg:HMPREF0421_20527, gvg:HMPREF0421_20719, gvh:HMPREF9231_0868, gvg:HMPREF0421_20574, gvg:HMPREF0421_20633, gvg:HMPREF0421_20575